One subsystem of EMBL GEMs Blautia hansenii DSM 20583, a genome-scale metabolic model of Blautia hansenii DSM 20583: 22 reactions and 21 genes.
The model file names no subsystems; reactions are grouped by the subsystem or pathway that their identifiers have in BiGG, VMH, KEGG or MetaCyc, so a group may be only a fragment of its pathway.

1. Adenylosuccinate synthase, EC 6.3.4.4
   L-Aspartate + GTP + IMP → N6-(1,2-Dicarboxyethyl)-AMP + GDP + 2 H+ + Phosphate  (cytosol)
   Genes: CGC63_RS11995 [WP_003022485_1]

2. Adenylsuccinate lyase, EC 4.3.2.2
   N6-(1,2-Dicarboxyethyl)-AMP ⇌ AMP + Fumarate  (cytosol)
   Genes: purB [WP_040351203_1]

3. Adenylosuccinate lyase, EC 4.3.2.2
   (S)-2-[5-Amino-1-(5-phospho-D-ribosyl)imidazole-4-carboxamido]succinate ⇌ 5-Amino-1-(5-Phospho-D-ribosyl)imidazole-4-carboxamide + Fumarate  (cytosol)
   Genes: purB [WP_040351203_1]

4. Phosphoribosylaminoimidazolecarboxamide formyltransferase, EC 2.1.2.3
   10-Formyltetrahydrofolate + 5-Amino-1-(5-Phospho-D-ribosyl)imidazole-4-carboxamide ⇌ 5-Formamido-1-(5-phospho-D-ribosyl)imidazole-4-carboxamide + 5,6,7,8-Tetrahydrofolate  (cytosol)
   Genes: CGC63_RS05060 [WP_004223071_1]

5. IMP cyclohydrolase, EC 3.5.4.10
   H2O + IMP ⇌ 5-Formamido-1-(5-phospho-D-ribosyl)imidazole-4-carboxamide  (cytosol)
   Genes: CGC63_RS05060 [WP_004223071_1]

6. Phosphoribosylglycinamide formyltransferase, EC 2.1.2.2
   10-Formyltetrahydrofolate + N1-(5-Phospho-D-ribosyl)glycinamide ⇌ N2-Formyl-N1-(5-phospho-D-ribosyl)glycinamide + H+ + 5,6,7,8-Tetrahydrofolate  (cytosol)
   Genes: purN [WP_040351237_1]

7. Phosphoribosylformylglycinamidine synthase, EC 6.3.5.3
   ATP + N2-Formyl-N1-(5-phospho-D-ribosyl)glycinamide + L-Glutamine + H2O → ADP + 2-(Formamido)-N1-(5-phospho-D-ribosyl)acetamidine + L-Glutamate + H+ + Phosphate  (cytosol)
   Genes: CGC63_RS05140 [WP_004223032_1]

8. Phosphoribosylaminoimidazole synthase, EC 6.3.3.1
   ATP + 2-(Formamido)-N1-(5-phospho-D-ribosyl)acetamidine → ADP + 5-amino-1-(5-phospho-D-ribosyl)imidazole + 2 H+ + Phosphate  (cytosol)
   Genes: purM [WP_003022497_1]

9. Phosphoribosylaminoimidazole carboxylase, EC 6.3.4.18
   5-amino-1-(5-phospho-D-ribosyl)imidazole + ATP + Bicarbonate → 5-phosphoribosyl-5-carboxyaminoimidazole + ADP + H+ + Phosphate  (cytosol)
   Genes: WP_004221931.1

10. Phosphoribosylaminoimidazole carboxylase (mutase rxn), EC 5.4.99.18
   5-amino-1-(5-phospho-D-ribosyl)imidazole-4-carboxylate ⇌ 5-phosphoribosyl-5-carboxyaminoimidazole  (cytosol)
   Genes: WP_004221931.1

11. Aspartate carbamoyltransferase, EC 2.1.3.2
   L-Aspartate + Carbamoyl phosphate → N-Carbamoyl-L-aspartate + H+ + Phosphate  (cytosol)
   Genes: CGC63_RS08425 [WP_003021168_1] and pyrB [WP_009246140_1]

12. Dihydroorotase, EC 3.5.2.3
   (S)-Dihydroorotate + H2O ⇌ N-Carbamoyl-L-aspartate + H+  (cytosol)
   Genes: CGC63_RS12120 [WP_003022535_1]

13. CTP synthase (glutamine), EC 6.3.4.2
   ATP + L-Glutamine + H2O + UTP → ADP + CTP + L-Glutamate + 2 H+ + Phosphate  (cytosol)
   Genes: CGC63_RS13875 [WP_004220460_1]

14. Dihydoorotic acid dehydrogenase  irreversible, EC 1.3.99.11
   (S)-Dihydroorotate + O2 → Hydrogen peroxide + Orotate  (cytosol)
   Genes: CGC63_RS12105 [WP_003022529_1] and CGC63_RS12110 [WP_003022531_1]

15. Orotate phosphoribosyltransferase, EC 2.4.2.10
   Orotidine 5'-phosphate + Diphosphate ⇌ Orotate + 5-Phospho-alpha-D-ribose 1-diphosphate  (cytosol)
   Genes: pyrE [WP_003022512_1]

16. Glutamine phosphoribosyldiphosphate amidotransferase, EC 2.4.2.14
   L-Glutamine + H2O + 5-Phospho-alpha-D-ribose 1-diphosphate → L-Glutamate + Diphosphate + 5-Phospho-beta-D-ribosylamine  (cytosol)
   Genes: purF [WP_004220459_1]

17. Phosphoribosylglycinamide synthase, EC 6.3.4.13
   ATP + Glycine + 5-Phospho-beta-D-ribosylamine ⇌ ADP + N1-(5-Phospho-D-ribosyl)glycinamide + H+ + Phosphate  (cytosol)
   Genes: purD [WP_003022492_1]

18. IMP dehydrogenase, EC 1.1.1.205
   H2O + IMP + NAD+ → H+ + NADH + Xanthosine 5'-phosphate  (cytosol)
   Genes: guaB [WP_003022375_1]

19. GMP synthase, EC 6.3.5.2
   ATP + L-Glutamine + H2O + Xanthosine 5'-phosphate → AMP + L-Glutamate + GMP + 2 H+ + Diphosphate  (cytosol)
   Genes: guaA [WP_003019369_1] or guaA [WP_040351286_1]

20. Guanylate kinase  GMPdATP, EC 2.7.4.8
   DATP + GMP ⇌ DADP + GDP  (cytosol)
   Genes: gmk [WP_004222331_1]

21. Orotidine-5'-phosphate decarboxylase, EC 4.1.1.23
   H+ + Orotidine 5'-phosphate → CO2 + UMP  (cytosol)
   Genes: pyrF [WP_003022533_1]

22. Phosphoribosylaminoimidazolesuccinocarboxamide synthase, EC 6.3.2.6
   5-amino-1-(5-phospho-D-ribosyl)imidazole-4-carboxylate + L-Aspartate + ATP → (S)-2-[5-Amino-1-(5-phospho-D-ribosyl)imidazole-4-carboxamido]succinate + ADP + H+ + Phosphate  (cytosol)
   Genes: CGC63_RS12465 [WP_003022664_1]

Genes: purB, CGC63_RS11995, CGC63_RS05060, WP_004221931.1, CGC63_RS08425, pyrB, CGC63_RS13875, CGC63_RS12105, CGC63_RS12110, CGC63_RS12120, purN, gmk, purF, guaA, guaB, pyrF, pyrE, purD, purM, CGC63_RS12465, CGC63_RS05140

Subsystem: Purine and Pyrimidine Biosynthesis